# Phosphotransferase system (PTS) - Actinomyces sp. oral taxon 414
KEGG pathway acq02060
Organism: Actinomyces sp. oral taxon 414 (Prokaryotes > Bacteria > Actinomycetota > Actinomyces)
Derived from the reference map by orthology, which does not show that the pathway is active here.
Class: Environmental Information Processing > Membrane transport

The phosphoenolpyruvate (PEP)-dependent phosphotransferase system (PTS) is a major mechanism used by bacteria for uptake of carbohydrates, particularly hexoses, hexitols, and disaccharides, where the source of energy is from PEP. The PTS consists of two general components, enzyme I (EI) and histidine phosphocarrier protein (HPr), and of membrane-bound sugar specific permeases (enzymes II). Each enzyme II (EII) complex consists of one or two hydrophobic integral membrane domains (domains C and D) and two hydrophilic domains (domains A and B). EII complexes may exist as distinct proteins or as a single multidomain protein. The PTS catalyzes the uptake of carbohydrates and their conversion into their respective phosphoesters during transport. There are four successive phosphoryl transfers in the PTS. Initial autophosphorylation of EI, using PEP as a substrate, is followed by transfer of the phosphoryl group from EI to HPr. EIIA catalyzes the self-phosphoryl transfer from HPr after which the phosphoryl group is transferred to histidine or cysteine residues of EIIB. The sugar is transported through the membrane-bound EIIC and is phosphorylated by the appropriate sugar-specific EIIB.

Interactions and regulation (reference wiring, genes placed by orthology)
- Key: -> activation, -| inhibition, => induced expression, =| repressed expression, --- binding, -+- dissociation, ..> indirect effect, -/- lost interaction, ... state change.
- AM609_03145 [ptsI] -> AM609_02280 [ptsH] (phosphorylation)
- AM609_02280 [ptsH] -> AM609_03160 [crr]; AM609_03175 [nagE]; AM609_06585 [scrA]/AM609_13455 [scrA]; AM609_05480 [bglF]/AM609_08445 [bglF]; AM609_13035 [celA]; the complex of AM609_00065 [manZ] + AM609_00070 [manY] + AM609_00075 [manXa]/AM609_00080 [manXa] (phosphorylation)
- AM609_03160 [crr] is linked to D-Glucose 6-phosphate (relation type not given)
- The complex of AM609_00065 [manZ] + AM609_00070 [manY] + AM609_00075 [manXa]/AM609_00080 [manXa] is linked to D-Mannose 6-phosphate (relation type not given)
- AM609_03175 [nagE] is linked to N-Acetyl-D-glucosamine 6-phosphate (relation type not given)
- AM609_03160 [crr] is linked to Maltose 6'-phosphate/D-Glucose 6-phosphate (relation type not given)
- AM609_05480 [bglF]/AM609_08445 [bglF] is linked to Arbutin 6-phosphate/Salicin 6-phosphate (relation type not given)
- AM609_06585 [scrA]/AM609_13455 [scrA] is linked to Sucrose 6-phosphate (relation type not given)
- AM609_03160 [crr] is linked to Arbutin 6-phosphate/Salicin 6-phosphate/6-Phospho-beta-D-glucosyl-(1,4)-D-glucose (relation type not given)
- AM609_03160 [crr] is linked to N-Acetylmuramic acid 6-phosphate (relation type not given)
- AM609_03160 [crr] is linked to alpha,alpha'-Trehalose 6-phosphate (relation type not given)
- AM609_13035 [celA] is linked to N,N'-Diacetylchitobiose 6'-phosphate/6-Phospho-beta-D-glucosyl-(1,4)-D-glucose (relation type not given)
- AM609_02280 [ptsH] -> AM609_12305 [fruA]/AM609_12310 [fruAb]/AM609_12315 [fruB] (phosphorylation)
- D-Glucose is linked to AM609_03160 [crr] (relation type not given)
- D-Mannose is linked to the complex of AM609_00065 [manZ] + AM609_00070 [manY] + AM609_00075 [manXa]/AM609_00080 [manXa] (relation type not given)
- AM609_01200 [fruK] is linked to beta-D-Fructose 1,6-bisphosphate (relation type not given)
- N-Acetyl-D-glucosamine is linked to AM609_03175 [nagE] (relation type not given)
- Maltose/D-Glucose is linked to AM609_03160 [crr] (relation type not given)
- Sucrose is linked to AM609_06585 [scrA]/AM609_13455 [scrA] (relation type not given)
- Arbutin/Salicin is linked to AM609_05480 [bglF]/AM609_08445 [bglF] (relation type not given)
- Arbutin/Salicin/Cellobiose is linked to AM609_03160 [crr] (relation type not given)
- alpha,alpha-Trehalose is linked to AM609_03160 [crr] (relation type not given)
- N-Acetylmuramate is linked to AM609_03160 [crr] (relation type not given)
- Cellobiose/Chitobiose is linked to AM609_13035 [celA] (relation type not given)

Genes
- AM609_03145: phosphoenolpyruvate-protein phosphotransferase [K08483; EC 2.7.3.9]
- AM609_02280: phosphotransferase [K02784]
- AM609_03160: PTS glucose transporter subunit IIA [K02777; EC 2.7.1.-]
- AM609_03175: PTS sugar transporter subunit IIA [K02804; EC 2.7.1.193]
- AM609_06585: PTS sucrose transporter subunit IIABC [K02810; EC 2.7.1.211]
- AM609_13455: PTS tagatose transporter subunit IIABC [K02810; EC 2.7.1.211]
- AM609_05480: PTS mannose transporter subunit IIABC [K02757; EC 2.7.1.-]
- AM609_08445: PTS beta-glucoside transporter subunit IIABC [K02757; EC 2.7.1.-]
- AM609_13035: PTS lactose transporter subunit IIB [K02760; EC 2.7.1.196, 2.7.1.205]
- AM609_00075: PTS fructose transporter subunit IIB [K02793; EC 2.7.1.191]
- AM609_00080: PTS mannose transporter subunit IID [K02793; EC 2.7.1.191]
- AM609_00070: PTS mannose transporter subunit IID [K02795]
- AM609_00065: PTS mannose transporter subunit IID [K02796]
- AM609_12305: PTS fructose transporter subunit IIC [K02770; EC 2.7.1.202]
- AM609_12310: PTS fructose transporter subunit IIB [K02769; EC 2.7.1.202]
- AM609_12315: hypothetical protein [K02768; EC 2.7.1.202]
- AM609_01200: phosphofructokinase [K00882; EC 2.7.1.56]
